One subsystem of blankName (saracardoso/Metabolic_Models), a genome-scale metabolic model of Homo sapiens: 61 reactions and 39 genes.

1. MAR01305, EC 1.14.99.1
   arachidonate + 2 O2 -> prostaglandin G2  (endoplasmic reticulum)
   Genes: PTGS2 or PTGS1
   Evidence: PMID 4521806, 4776443 Closed in the default model.

2. MAR01307, EC 1.14.99.1
   2 H+ + prostaglandin G2 -> H2O + prostaglandin H2  (endoplasmic reticulum)
   Genes: PTGS2 or PTGS1
   Evidence: PMID 4514999 Closed in the default model.

3. MAR01308, EC 5.3.99.4
   prostaglandin H2 -> prostaglandin I2  (endoplasmic reticulum)
   Genes: PTGIS
   Evidence: PMID 15115769 Closed in the default model.

4. MAR01313, EC 5.3.99.5
   prostaglandin H2 -> thromboxane A2  (endoplasmic reticulum)
   Genes: TBXAS1
   Evidence: PMID 7925341, 11465543

5. MAR01315
   H2O + thromboxane A2 <-> thromboxane B2  (endoplasmic reticulum)

6. MAR01310
   6-oxo-prostaglandin F1alpha -> H2O + prostaglandin I2  (endoplasmic reticulum)
   Evidence: PMID 10534257 Closed in the default model.

7. NAD Dependent 11-Hydroxythromboxane B2 Dehydrogenase
   11-dehydro-thromboxane B2 + H+ + NADH <-> NAD+ + thromboxane B2  (cytosol)

8. MAR01319
   6-oxo-prostaglandin E1 + H+ + NADH <-> 6-oxo-prostaglandin F1alpha + NAD+  (cytosol)

9. MAR01318
   6-oxo-prostaglandin F1alpha -> H2O + prostaglandin I2  (cytosol) Closed in the default model.

10. MAR01320
   6-oxo-prostaglandin F1alpha + 2 H+ + 2 NADH <-> H2O + 2 NAD+ + prostaglandin F1alpha  (cytosol)

11. MAR01321, EC 4.2.1.-
   H2O + prostaglandin A2 -> prostaglandin E2  (cytosol)
   Genes: RPP14 or SCARF2
   Evidence: PMID 10200320, 234423 Closed in the default model.

12. MAR01324
   H2O + prostaglandin B2 <-> prostaglandin E2  (cytosol)
   Evidence: PMID 11447235

13. MAR01341, EC 3.1.-.-
   H2O + prostaglandin-PGE2-glyceryl ester <-> glycerol + H+ + prostaglandin E2  (cytosol)
   Evidence: PMID 11447235

14. MAR01342, EC 3.1.-.-
   H2O + prostaglandin-PGE2-1-glyceryl ester <-> glycerol + H+ + prostaglandin E2  (cytosol)
   Evidence: PMID 11447235

15. MAR01343, EC 3.1.-.-
   H2O + prostaglandin-PGE2-3-glyceryl ester <-> glycerol + H+ + prostaglandin E2  (cytosol)
   Evidence: PMID 11447235

16. MAR01347, EC 3.5.1.99
   2-arachidonoylglycerol + H2O <-> arachidonate + glycerol + H+  (cytosol)
   Genes: FAAH
   Evidence: PMID 12023533, 11585048

17. MAR01346, EC 3.5.1.99
   arachidonate + ethanolamine -> anandamide + H2O  (cytosol)
   Genes: FAAH
   Evidence: PMID 11585048, 12023533, 12060782, 11585048

18. MAR01364
   arachidonate + O2- -> 12-peroxy-(5Z,8Z,10E,14Z)-eicosatetraenoate + H+  (cytosol)
   Evidence: PMID 2123555 Closed in the default model.

19. MAR01365
   12-peroxy-(5Z,8Z,10E,14Z)-eicosatetraenoate + ascorbate + O2 -> 11,15-cyclo-12,14-cycloperoxy-8-hydroperoxy-(5Z,9E)-eicosadienoate + monodehydroascorbate  (cytosol)
   Evidence: PMID 2123555

20. MAR01366
   11,15-cyclo-12,14-cycloperoxy-8-hydroperoxy-(5Z,9E)-eicosadienoate + 4 H+ <-> 11,15-cyclo-8,12,14-trihydroxy-(5Z,9E)-eicosadienoic acid + H2O  (cytosol)
   Evidence: PMID 2123555

21. MAR01322, EC 5.3.-.-
   prostaglandin A2 -> prostaglandin C2  (cytosol)
   Evidence: PMID 234423 Closed in the default model.

22. MAR01323, EC 5.3.3.9
   prostaglandin B2 -> prostaglandin C2  (cytosol)
   Evidence: PMID 234423 Closed in the default model.

23. MAR01328
   15-keto-prostaglandin F2alpha + H+ + NADH <-> NAD+ + prostaglandin F2alpha  (cytosol)

24. MAR01325, EC 1.1.1.188
   NAD+ + prostaglandin F2alpha -> H+ + NADH + prostaglandin H2  (cytosol)
   Genes: AKR1C3 Closed in the default model.

25. MAR01312, EC 5.3.99.3
   prostaglandin H2 -> prostaglandin E2  (cytosol)
   Genes: PTGES3 or PTGES2 or PTGES
   Evidence: PMID 10922363 Closed in the default model.

26. MAR01330, EC 5.3.99.2
   prostaglandin H2 -> prostaglandin D2  (cytosol)
   Genes: PTGDS or HPGDS Closed in the default model.

27. MAR01329, EC 1.1.1.188
   H+ + NADPH + prostaglandin D2 -> NADP+ + prostaglandin F2alpha  (cytosol)
   Genes: AKR1C3 Closed in the default model.

28. MAR01326, EC 1.1.1.188
   NADP+ + prostaglandin F2alpha -> H+ + NADPH + prostaglandin H2  (cytosol)
   Genes: AKR1C3
   Evidence: PMID 12543809, 7948008 Closed in the default model.

29. MAR01339, EC 5.3.99.5
   12(S)-HHT + H+ + malonic-dialdehyde <-> prostaglandin H2  (cytosol)
   Genes: TBXAS1
   Evidence: PMID 6812567, 6440597, 11097184, 6440597

30. MAR01327, EC 1.1.1.184, 1.1.1.189
   NADP+ + prostaglandin F2alpha -> H+ + NADPH + prostaglandin E2  (cytosol)
   Genes: DHRS4 or CBR1 or CBR3 or AKR1C3 Closed in the default model.

31. MAR01336
   15-dehydro-prostaglandin D2 + H+ + NADPH <-> NADP+ + prostaglandin D2  (cytosol)

32. MAR01338
   15-deoxy-delta-12,14-PGD2 + H2O <-> prostaglandin D2  (cytosol)

33. MAR01383
   9-deoxy-delta12-PGD2 + H2O <-> 2 H+ + prostaglandin D2  (cytosol)
   Evidence: PMID 9755286

34. MAR01333
   H2O + prostaglandin J2 <-> prostaglandin D2  (endoplasmic reticulum)
   Evidence: PMID 9755286, 10200320, 10200320, 11786541, 8521498, 8521498, 11786541

35. MAR01334
   15-deoxy-PGD2 + H2O -> prostaglandin D2  (cytosol)
   Evidence: PMID 8521498, 11786541 Closed in the default model.

36. MAR01335
   delta-12-prostaglandin J2 + H2O -> prostaglandin D2  (endoplasmic reticulum)
   Evidence: PMID 9755286 Closed in the default model.

37. MAR01337
   13,14-dihydro-15-keto-PGD2 <-> 15-dehydro-prostaglandin D2 + 2 H+  (cytosol)

38. MAR01344, EC 1.1.1.141
   15-oxo-prostaglandin E2-glyceryl ester + H+ + NADPH <-> NADP+ + prostaglandin-PGE2-glyceryl ester  (cytosol)
   Genes: HPGD

39. MAR01345
   H2O + prostaglandin-PGB2-glyceryl ester <-> prostaglandin-PGE2-glyceryl ester  (cytosol)
   Evidence: PMID 11447235

40. MAR01350, EC 1.14.99.1
   2-arachidonoylglycerol + O2 -> 12-hydroperoxyeicosatetraenoate-glyceryl-ester  (cytosol)
   Genes: PTGS2 or PTGS1
   Evidence: PMID 12244105

41. MAR01370, EC 2.5.1.18
   GSH + prostaglandin A2 <-> S-(PGA2)-glutathione  (cytosol)
   Genes: MGST1 or GSTO2 or GSTP1 or MGST2 or GSTT2 or GSTZ1 or GSTT2B or GSTM1 or GSTM5 or GSTM3 or MGST3 or PTGES or GSTO1 or HPGDS or GSTM4 or GSTA4 or GSTA3 or GSTA5 or GSTK1 or GSTM2 or GSTA1 or GSTA2
   Evidence: PMID 9755286

42. MAR01374
   15-deoxy-delta-12,14-PGJ2 + H2O <-> delta-12-prostaglandin J2  (cytosol)

43. MAR01373
   delta-12-prostaglandin J2 <-> prostaglandin J2  (cytosol)

44. MAR01332
   H2O + prostaglandin J2 -> prostaglandin D2  (cytosol)
   Evidence: PMID 9755286, 10200320, 10200320, 11786541, 8521498, 8521498, 11786541 Closed in the default model.

45. MAR01367, EC 1.1.1.188, 2.5.1.18
   GSH + prostaglandin J2 <-> S-(PGJ2)-glutathione  (cytosol)
   Genes: MGST1 or GSTO2 or GSTP1 or MGST2 or GSTT2 or GSTZ1 or GSTT2B or GSTM1 or GSTM5 or GSTM3 or MGST3 or PTGES or GSTO1 or HPGDS or GSTM4 or GSTA4 or GSTA3 or GSTA5 or AKR1C3 or GSTK1 or GSTM2 or GSTA1 or GSTA2
   Evidence: PMID 9755286, 9755286

46. MAR01375
   15-deoxy-prostaglandin J2 + H2O <-> prostaglandin J2  (cytosol)
   Evidence: PMID 10200320, 8521498, 11786541

47. MAR01379, EC 2.5.1.18
   delta-12-prostaglandin J2 + GSH <-> S-(9-deoxy-delta9,12-PGD2)-glutathione  (cytosol)
   Genes: MGST1 or GSTO2 or GSTP1 or MGST2 or GSTT2 or GSTZ1 or GSTT2B or GSTM1 or GSTM5 or GSTM3 or MGST3 or PTGES or GSTO1 or HPGDS or GSTM4 or GSTA4 or GSTA3 or GSTA5 or GSTK1 or GSTM2 or GSTA1 or GSTA2
   Evidence: PMID 9755286

48. MAR01382, EC 1.1.1.188
   H+ + NADPH + S-(9-deoxy-delta9,12-PGD2)-glutathione <-> NADP+ + S-(11-OH-9-deoxy-delta9,12-PGD2)-glutathione  (cytosol)
   Genes: AKR1C3
   Evidence: PMID 9755286

49. MAR01376
   15-deoxy-prostaglandin J2 + H2O -> delta-12-prostaglandin J2  (cytosol)
   Evidence: PMID 11786541, 8521498, 11786541, 8521498 Closed in the default model.

50. MAR01384, EC 2.5.1.18
   9-deoxy-delta12-PGD2 + GSH <-> S-(9-deoxy-delta12-PGD2)-glutathione  (cytosol)
   Genes: MGST1 or GSTO2 or GSTP1 or MGST2 or GSTT2 or GSTZ1 or GSTT2B or GSTM1 or GSTM5 or GSTM3 or MGST3 or PTGES or GSTO1 or HPGDS or GSTM4 or GSTA4 or GSTA3 or GSTA5 or GSTK1 or GSTM2 or GSTA1 or GSTA2
   Evidence: PMID 9755286

51. MAR01387, EC 1.1.1.188
   H+ + NADPH + S-(9-deoxy-delta12-PGD2)-glutathione <-> NADP+ + S-(11-hydroxy-9-deoxy-delta12-PGD2)-glutathione  (cytosol)
   Genes: AKR1C3
   Evidence: PMID 9755286

52. MAR01388, EC 1.13.11.33
   dihomo-gamma-linolenate + O2 -> 15-HpETrE  (cytosol)
   Genes: ALOX15 or ALOX15B

53. MAR01389
   15(S)-HETrE + H2O <-> 15-HpETrE + 2 H+  (cytosol)
   Evidence: PMID 10617998, 1329675

54. MAR01390, EC 1.14.99.1
   dihomo-gamma-linolenate + 2 O2 -> prostaglandin G1  (cytosol)
   Genes: PTGS2 or PTGS1
   Evidence: PMID 9115911, 9732298 Closed in the default model.

55. MAR01391, EC 1.14.99.1
   dihomo-gamma-linolenate + 2 O2 -> prostaglandin G1  (endoplasmic reticulum)
   Genes: PTGS2 or PTGS1
   Evidence: PMID 9115911, 9732298

56. MAR01393, EC 1.14.99.1
   2 H+ + prostaglandin G1 <-> H2O + prostaglandin H1  (endoplasmic reticulum)
   Genes: PTGS2 or PTGS1

57. MAR01395, EC 4.2.1.-
   H2O + prostaglandin A1 -> prostaglandin E1  (cytosol)
   Genes: RPP14 or SCARF2
   Evidence: PMID 234423 Closed in the default model.

58. MAR01394, EC 5.3.99.3
   prostaglandin E1 -> prostaglandin H1  (cytosol)
   Genes: PTGES3 or PTGES2 or PTGES
   Evidence: PMID 9732298, 9115911 Closed in the default model.

59. MAR01398, EC 2.5.1.18
   GSH + prostaglandin A1 <-> S-(PGA1)-glutathione  (cytosol)
   Genes: MGST1 or GSTO2 or GSTP1 or MGST2 or GSTT2 or GSTZ1 or GSTT2B or GSTM1 or GSTM5 or GSTM3 or MGST3 or PTGES or GSTO1 or HPGDS or GSTM4 or GSTA4 or GSTA3 or GSTA5 or GSTK1 or GSTM2 or GSTA1 or GSTA2
   Evidence: PMID 9755286

60. MAR01401, EC 5.3.3.9
   prostaglandin A1 -> prostaglandin C1  (cytosol)
   Evidence: PMID 234423 Closed in the default model.

61. MAR01402, EC 5.3.3.9
   prostaglandin B1 -> prostaglandin C1  (cytosol)
   Evidence: PMID 234423 Closed in the default model.

Subsystem: Prostaglandin biosynthesis